One subsystem of HOP62 (SysBioChalmers/EnzymeConstrained_humanModels), a genome-scale metabolic model of Homo sapiens: 49 reactions and 25 genes.

reaction | equation | compartment | EC | gene rule | PMID
HMR_1437 | acetoacetyl-CoA + acetyl-CoA + H2O => CoA + H+ + HMG-CoA | cytosol | 2.3.3.10 | HMGCS1 | 7913309, 11087424, 11108725, 1358203, 7893153
HMR_1451 | (R)-5-diphosphomevalonate + ATP => ADP + CO2 + isopentenyl-pPP + Pi | cytosol | 4.1.1.33 | MVD | 8626466, 11108725, 12121718, 12520181, 12736493, 12913254, 14972328, 15467276, 17180682, 9375384
HMR_1457 | dimethylallyl-PP + isopentenyl-pPP => geranyl-PP + PPi | cytosol | 2.5.1.1, 2.5.1.10, 2.5.1.29 | GGPS1 or FDPS | 10026212, 9741684, 16684881, 11108725, 12121718, 17180682, 7295734, 8119922, 8188698
HMR_1460 | geranyl-PP + isopentenyl-pPP => farnesyl-PP + PPi | cytosol | 2.5.1.1, 2.5.1.10, 2.5.1.29 | GGPS1 or FDPS | 10026212, 9741684, 16684881, 11108725, 12121718, 17180682, 7295734, 8119922, 8188698
HMR_1531 | H+ + NADH + O2 + provitamin D3 => 27alpha-hydroxy-7-dehydrocholesterol + H2O + NAD+ | cytosol | 1.14.13.15 | CYP27A1 | 11254748, 12581873
HMR_1570 | H+ + NADPH + zymosterol => cholestenol + NADP+ | cytosol | 1.3.1.72 | DHCR24 | 12162789, 9291139, 9638657
HMR_1577 | HMG-CoA => acetoacetate + acetyl-CoA | mitochondria | 4.1.3.4 | HMGCL | 8440722, 164460
HMR_1576 | acetoacetate + ATP + CoA => acetoacetyl-CoA + AMP + PPi | mitochondria | 6.2.1.16 | AACS | 4073493
HMR_3105 | acetoacetyl-CoA + CoA <=> 2 acetyl-CoA | peroxisome | 2.3.1.9 | ACAT2 | 10064897, 10806397, 1121274, 11330060, 15733928, 1679347, 16927236, 17236799, 1735445, 1979337, 3194209, 6131897, 6378901, 7911016, 8241273
HMR_4630 | 2 H+ + HMG-CoA + 2 NADPH => (R)-mevalonate + CoA + 2 NADP+ | peroxisome | 1.1.1.34 | HMGCR | 10698924, 11108725, 12454262, 3745272, 3883347
Mevalonate Kinase (ATP) | (R)-mevalonate + ATP => ADP + H+ + (R)-5-phosphomevalonate | peroxisome | 2.7.1.36 | MVK | 11111079
Phosphomevalonate Kinase | ATP + (R)-5-phosphomevalonate => ADP + (R)-5-diphosphomevalonate | peroxisome | 2.7.4.2 | PMVK | 11111079
Diphosphomevalonate Decarboxylase | ATP + (R)-5-diphosphomevalonate => ADP + CO2 + isopentenyl-pPP + Pi | peroxisome | 4.1.1.33 | MVD | 8188698
Dimethylallyltranstransferase | isopentenyl-pPP + dimethylallyl-PP => PPi + geranyl-PP | peroxisome | 2.5.1.1 | FDPS | 8188698
Geranyltranstransferase | isopentenyl-pPP + geranyl-PP => PPi + farnesyl-PP | peroxisome | 2.5.1.10 | FDPS | 8188698
Isopentenyl-Diphosphate D-Isomerase | isopentenyl-pPP <=> dimethylallyl-PP | peroxisome | 5.3.3.2 | IDI1 | 11111079
Hydroxymethylglutaryl Coenzyme A Lyase | HMG-CoA => acetyl-CoA + acetoacetate | peroxisome | 4.1.3.4 | HMGCL | 11111079
Squalene Synthase | H+ + NADPH + 2 farnesyl-PP => NADP+ + 2 PPi + squalene | endoplasmic reticulum | 2.5.1.21 | FDFT1 | 1318747
Squalene Epoxidase, Endoplasmic Reticular (NADP) | H+ + NADPH + O2 + squalene => H2O + NADP+ + squalene 2,3-oxide | endoplasmic reticulum | 1.14.99.7 | SQLE | 1964954
Lanosterol Synthase | squalene 2,3-oxide => lanosterol | endoplasmic reticulum | 5.4.99.7 | LSS | 17925399, 17925400, 18830876, 18830877
Lanosterol, NADPH:Oxygen Oxidoreductase (14-Methyl Cleaving) | 2 H+ + 3 NADPH + 3 O2 + lanosterol => formate + 4 H2O + 3 NADP+ + 4,4-dimethyl-5alpha-cholesta-8,14,24-trien-3beta-ol | endoplasmic reticulum | 1.14.13.70 | CYP51A1 | 11969204, 7946524
C-14 Sterol Reductase | H+ + NADPH + 4,4-dimethyl-5alpha-cholesta-8,14,24-trien-3beta-ol => NADP+ + 14-demethyllanosterol | endoplasmic reticulum | 1.3.1.70 | TM7SF2 | 16784888
C-4 Sterol Methyl Oxidase (4, 4-Dimethylzymosterol) | 3 H+ + 3 NADPH + 3 O2 + 14-demethyllanosterol => 4 H2O + 3 NADP+ + 4alpha-carboxy-4beta-methyl-5alpha-cholesta-8,24-dien-3beta-ol | endoplasmic reticulum | 4.2.1.17 | MSMO1 | -
C-3 Sterol Dehydrogenase (4-Methylzymosterol) | NADP+ + 4alpha-carboxy-4beta-methyl-5alpha-cholesta-8,24-dien-3beta-ol => CO2 + H+ + NADPH + 3-keto-4-methylzymosterol | endoplasmic reticulum | - | NSDHL | 10710235, 14506130
C-4 Methyl Sterol Oxidase | NADP+ + O2 + 3-keto-4-methylzymosterol => CO2 + H+ + NADPH + Zymosterol Intermediate 2 | endoplasmic reticulum | - | NSDHL | -
C-3 Sterol Keto Reductase (Zymosterol) | H+ + NADPH + Zymosterol Intermediate 2 => NADP+ + zymosterol | endoplasmic reticulum | 4.2.1.17 | HSD17B4 | 12829805
3-Beta-Hydroxysteroid-Delta (8), Delta (7)-Isomerase | zymosterol => 5alpha-cholesta-7,24-dien-3beta-ol | endoplasmic reticulum | 5.3.3.5 | EBP | 10391219
Lathosterol Oxidase | H+ + NADPH + O2 + 5alpha-cholesta-7,24-dien-3beta-ol => 2 H2O + NADP+ + 7-dehydrodesmosterol | endoplasmic reticulum | 1.3.3.2 | SC5D | 10344195
7-Dehydrocholesterol Reductase | H+ + NADPH + 7-dehydrodesmosterol => NADP+ + desmosterol | endoplasmic reticulum | 1.3.1.21 | DHCR7 | 9465114
24-Dehydrocholesterol Reductase [Precursor] | FADH2 + desmosterol => cholesterol + FAD | endoplasmic reticulum | 2.3.1.42 | DHCR24 | 17984220, 19520779, 19520780
Desmosterol Reductase | H+ + NADPH + desmosterol => cholesterol + NADP+ | endoplasmic reticulum | - | DHCR24 | 17015489, 18216769, 6833883, 11229876
Lanosterol D24-Reductase | NADP+ + lathosterol <=> H+ + NADPH + 5alpha-cholesta-7,24-dien-3beta-ol | endoplasmic reticulum | 1.3.1.72 | DHCR24 | 7946524
Delta24-Sterol Reductase | H+ + NADPH + zymosterol <=> NADP+ + cholestenol | endoplasmic reticulum | 1.3.1.72 | DHCR24 | 12162789, 9291139, 9638657
3-Beta-Hydroxysteroid-Delta (8), Delta (7)-Isomerase | cholestenol => lathosterol | endoplasmic reticulum | 5.3.3.5 | EBP | 10391219
Lathosterol Oxidase | H+ + NADPH + O2 + lathosterol => 2 H2O + NADP+ + provitamin D3 | endoplasmic reticulum | 1.3.3.2 | SC5D | 10344195
7-Dehydrocholesterol Reductase | H+ + NADPH + provitamin D3 => cholesterol + NADP+ | endoplasmic reticulum | 1.3.1.21 | DHCR7 | 15670717
5Alpha-Cholest-7-En-3Beta-Ol Delta7-Delta8-Isomerase | lathosterol <=> cholestenol | endoplasmic reticulum | 5.3.3.5 | EBP | 12133002, 4475632, 5810070
C-4 Methyl Sterol Oxidase | NAD+ + O2 + 3-keto-4-methylzymosterol => CO2 + H+ + NADH + Zymosterol Intermediate 2 | endoplasmic reticulum | - | MSMO1 or NSDHL | -
C-3 Sterol Dehydrogenase (4-Methylzymosterol) | NAD+ + 4alpha-carboxy-4beta-methyl-5alpha-cholesta-8,24-dien-3beta-ol => CO2 + H+ + NADH + 3-keto-4-methylzymosterol | endoplasmic reticulum | 5.3.3.1 | NSDHL | 12829805
4, 4-Dimethyl-5A-Cholesta-8, 24-Dien-3B-Ol:NADP+ D14-Oxidoreductase | NADP+ + 14-demethyllanosterol <=> H+ + NADPH + 4,4-dimethyl-5alpha-cholesta-8,14,24-trien-3beta-ol | endoplasmic reticulum | 1.3.1.70 | TM7SF2 | 11969204, 7946524
Presqualene Diphosphate:Farnesyl-Diphosphate Farnesyltransferase | H+ + NADPH + presqualene-PP <=> NADP+ + PPi + squalene | endoplasmic reticulum | 2.5.1.21 | FDFT1 | 10449533, 1527001, 7864626, 8509416
Farnesyl-Diphosphate:Farnesyl-Diphosphate Farnesyltransferase | 2 farnesyl-PP <=> PPi + presqualene-PP | endoplasmic reticulum | 2.5.1.21 | FDFT1 | 11108725, 1527001, 17180682, 7864626, 8509416
Delta14-Sterol Reductase | H+ + NADPH + 4,4-Dimethylcholesta-8(9),14-Dien-3Beta-Ol <=> 4,4-dimethyl-5alpha-cholesta-8-en-3-beta-ol + NADP+ | cytosol | 1.3.1.70 | TM7SF2 | 11111101
Hydrolysis of 1-Gamma-Linolenoyl-Cholesterol, Cholesterol-Ester (18:3, Delta 6, 9, 12) | H2O + 1-Gamma-Linolenoyl-Cholesterol, Cholesterol-Ester (18:3, Delta 6, 9, 12) => cholesterol + gamma-linolenate + H+ | lysosome | 3.1.1.13 | LIPA | 377822
Hydrolysis of 1-Linoleoyl-Cholesterol, Cholesterol-Ester (18:2, Delta 9, 12) | H2O + 1-Linoleoyl-Cholesterol, Cholesterol-Ester (18:2, Delta 9, 12) => cholesterol + H+ + linoleate | lysosome | 3.1.1.13 | LIPA | 377822
Hydrolysis of 1-Vaccenoyl-Cholesterol, Cholesterol-Ester (18:1, Delta 11) | H2O + 1-Vaccenoyl-Cholesterol, Cholesterol-Ester (18:1, Delta 11) => cholesterol + cis-vaccenic acid + H+ | lysosome | 3.1.1.13 | LIPA | 377822
Hydrolysis of 1-Timnodnoyl-Cholesterol, Cholesterol-Ester (20:5, Delta 5, 8, 11, 14, 17) | H2O + 1-Timnodnoyl-Cholesterol, Cholesterol-Ester (20:5, Delta 5,8,11,14,17) => cholesterol + EPA + H+ | lysosome | 3.1.1.13 | LIPA | 377822
Hydrolysis of Cholesteryl Arachidonate, Cholesterol-Ester (20:4, Delta 5, 8, 11, 14) | H2O + Cholesteryl Arachidonate, Cholesterol-Ester (20:4, Delta 5,8,11,14) => arachidonate + cholesterol + H+ | lysosome | 3.1.1.13 | LIPA | 377822
Hydrolysis of Cholesteryl Docosahexanoate, Cholesterol-Ester (22:6, Delta 4, 7, 10, 13, 16, 19) | H2O + Cholesteryl Docosahexanoate, Cholesterol-Ester (22:6, Delta 4,7,10,13,16,19) => cholesterol + DHA + H+ | lysosome | 3.1.1.13 | LIPA | 377822

Subsystem: Cholesterol metabolism